Murein Biosynthesis in Clostridium celatum DSM 1785
Subsystem of EMBL GEMs Clostridium celatum DSM 1785, a genome-scale metabolic model of Clostridium celatum DSM 1785. It holds 10 reactions and 4 genes.
The model file names no subsystems; reactions are grouped by the subsystem or pathway that their identifiers have in BiGG, VMH, KEGG or MetaCyc, so a group may be only a fragment of its pathway.

1. Murein D,D-carboxypeptidase (murein5p3p) (periplasm) (MDDCP5pp), EC 3.4.16.4
   H2O + Two linked disacharide pentapeptide and tripeptide murein units (uncrosslinked, middle of chain) → D-Alanine + Two linked disacharide tetrapeptide and tripeptide murein units (uncrosslinked, middle of chain)  (periplasm)
   Genes: WP_005213183.1

2. Murein polymerizing transglycosylase (MPTG)
   2 Undecaprenyl-diphospho-N-acetylmuramoyl-(N-acetylglucosamine)-L-ala-D-glu-meso-2,6-diaminopimeloyl-D-ala-D-ala [cytosol] → 2 H+ [cytosol] + 2 Undecaprenyl diphosphate [cytosol] + Two linked disacharide pentapeptide murein units (uncrosslinked, middle of chain) [periplasm]
   Genes: WP_005213011.1 or WP_083875417.1

3. Murein crosslinking transpeptidase 1A:(A2pm->D-ala) (periplasm) (MCTP1App)
   Two linked disacharide pentapeptide murein units (uncrosslinked, middle of chain) → D-Alanine + Two disacharide linked murein units, pentapeptide crosslinked tetrapeptide (A2pm->D-ala) (middle of chain)  (periplasm)
   Genes: WP_005215580.1 or WP_083875417.1

4. Murein D,D-carboxypeptidase (murein5px4p) (periplasm) (MDDCP1pp), EC 3.4.16.4
   H2O + Two disacharide linked murein units, pentapeptide crosslinked tetrapeptide (A2pm->D-ala) (middle of chain) → D-Alanine + Two disacharide linked murein units, tetrapeptide corsslinked tetrapeptide (A2pm->D-ala) (middle of chain)  (periplasm)
   Genes: WP_005213183.1

5. Murein crosslinking transpeptidase 1B:(A2pm->A2pm) (periplasm) (MCTP1Bpp)
   Two linked disacharide pentapeptide murein units (uncrosslinked, middle of chain) → D-Alanyl-D-alanine + Two disacharide linked murein units, pentapeptide corsslinked tripeptide (A2pm->A2pm) (middle of chain)  (periplasm)
   Genes: WP_005215580.1 or WP_083875417.1

6. Murein D,D-carboxypeptidase (murein5p5p) (periplasm) (MDDCP3pp), EC 3.4.16.4
   H2O + Two linked disacharide pentapeptide murein units (uncrosslinked, middle of chain) → D-Alanine + Two linked disacharide pentapeptide and tetrapeptide murein units (uncrosslinked, middle of chain)  (periplasm)
   Genes: WP_005213183.1

7. Murein D,D-carboxypeptidase (murein5p4p) (periplasm) (MDDCP4pp), EC 3.4.16.4
   H2O + Two linked disacharide pentapeptide and tetrapeptide murein units (uncrosslinked, middle of chain) → D-Alanine + Two linked disacharide tetrapeptide murein units (uncrosslinked, middle of chain)  (periplasm)
   Genes: WP_005213183.1

8. Murein polymerizing transglycosylase 2 (three linked units) (MPTG2)
   Undecaprenyl-diphospho-N-acetylmuramoyl-(N-acetylglucosamine)-L-ala-D-glu-meso-2,6-diaminopimeloyl-D-ala-D-ala [cytosol] + Two linked disacharide pentapeptide murein units (uncrosslinked, middle of chain) [periplasm] → H+ [cytosol] + Undecaprenyl diphosphate [cytosol] + Three linked disacharide pentapeptide murein units (uncrosslinked, middle of chain) [periplasm]
   Genes: WP_083875417.1

9. Murein crosslinking transpeptidase 1A:(A2pm->D-ala) (periplasm) (MCTP2App)
   Three linked disacharide pentapeptide murein units (uncrosslinked, middle of chain) → 2 D-Alanine + Three disacharide linked murein units (pentapeptide crosslinked tetrapeptide (A2pm->D-ala) tetrapeptide corsslinked tetrapeptide (A2pm->D-ala)) (middle of chain)  (periplasm)
   Genes: WP_005215580.1 or WP_083875417.1

10. Murein D,D-carboxypeptidase (murein5px4px4p) (periplasm) (MDDCP2pp), EC 3.4.16.4
   H2O + Three disacharide linked murein units (pentapeptide crosslinked tetrapeptide (A2pm->D-ala) tetrapeptide corsslinked tetrapeptide (A2pm->D-ala)) (middle of chain) → D-Alanine + Three disacharide linked murein units (tetrapeptide crosslinked tetrapeptide (A2pm->D-ala) & tetrapeptide corsslinked tetrapeptide (A2pm->D-ala)) (middle of chain)  (periplasm)
   Genes: WP_005213183.1

Genes: WP_005215580.1, WP_083875417.1, WP_005213183.1, WP_005213011.1